petroselinate biosynthesis in an organism or community that the file does not name
Subsystem of esiliculosus (AuReMe/aureme_docker), a genome-scale metabolic model of an organism or community that the file does not name. It holds 3 reactions and 1 gene.
The model file names no subsystems; reactions are grouped by the subsystem or pathway that their identifiers have in BiGG, VMH, KEGG or MetaCyc, so a group may be only a fragment of its pathway.

reaction | equation | compartment | EC | gene rule | PMID
Petrosel-2-enoyl-[acyl-carrier protein] reductase (NADPH, B-specific) | a petrosel-2-enoyl-[acp] + NADPH -> a petroselinoyl-[acp] + NADP+ | cytosol | - | - | -
RXN-9551 | H2O + a petroselinoyl-[acp] -> petroselinate + a holo-[acyl-carrier protein] | cytosol | - | - | -
3-oxo-petroslinoyl-[acyl-carrier protein] reductase | H+ + NADPH + a 3-oxo-petroslinoyl-[acp] -> NADP+ + a (R)-3-hydroxypetroselinoyl-[acp] | cytosol | - | Ec-01_007100 | -